Alanine, aspartate and glutamate metabolism in an organism or community that the file does not name
Subsystem of S40_minglc_871_04-11-2021 (andreas-wagner-uzh/community-assembly-2022), a genome-scale metabolic model of an organism or community that the file does not name. It holds 3 reactions.
The model file names no subsystems; reactions are grouped by the subsystem or pathway that their identifiers have in BiGG, VMH, KEGG or MetaCyc, so a group may be only a fragment of its pathway.

1. L-Glutamine:pyruvate aminotransferase (R00576)
   Pyruvate + L-Glutamine -> L-Alanine + 2-Oxoglutaramate  (cytosol)

2. L-Asparagine amidohydrolase (R00485)
   H2O + L-Asparagine -> NH3 + L-Aspartate  (cytosol)

3. L-Aspartate 4-carboxy-lyase (R00397)
   L-Aspartate -> CO2 + L-Alanine  (cytosol)